Cardiolipin Biosynthesis CL(i-12:0/a-25:0/i-24:0/i-16:0) (SMP0051054, PW051962)

Organism: Homo sapiens
Category: Disease

Summary
Cardiolipin (CL) is an important component of the inner mitochondrial membrane where it constitutes about 20% of the total lipid composition. It is essential for the optimal function of numerous enzymes that are involved in mitochondrial energy metabolism. (Wikipedia) Cardiolipin biosynthesis occurs mainly in the mitochondria, but there also exists an alternative synthesis route for CDP-diacylglycerol that takes place in the endoplasmic reticulum. This second route may supplement this pathway. All membrane-localized enzymes are coloured dark green in the image. First, dihydroxyacetone phosphate (or glycerone phosphate) from glycolysis is used by the cytosolic enzyme glycerol-3-phosphate dehydrogenase [NAD(+)] to synthesize sn-glycerol 3-phosphate. Second, the mitochondrial outer membrane enzyme glycerol-3-phosphate acyltransferase esterifies an acyl-group to the sn-1 position of sn-glycerol 3-phosphate to form 1-acyl-sn-glycerol 3-phosphate (lysophosphatidic acid or LPA). Third, the enzyme 1-acyl-sn-glycerol-3-phosphate acyltransferase converts LPA into phosphatidic acid (PA or 1,2-diacyl-sn-glycerol 3-phosphate) by esterifying an acyl-group to the sn-2 position of the glycerol backbone. PA is then transferred to the inner mitochondrial membrane to continue cardiolipin synthesis. Fourth, magnesium-dependent phosphatidate cytidylyltransferase catalyzes the conversion of PA into CDP-diacylglycerol. Fifth, CDP-diacylglycerol--glycerol-3-phosphate 3-phosphatidyltransferase synthesizes phosphatidylglycerophosphate (PGP). Sixth, phosphatidylglycerophosphatase and protein-tyrosine phosphatase dephosphorylates PGP to form phosphatidylglycerol (PG). Last, cardiolipin synthase catalyzes the synthesis of cardiolipin by transferring a phosphatidyl group from a second CDP-diacylglycerol to PG. It requires a divalent metal cation cofactor. Newly synthesized cardiolipins undergo remodeling, a process carried out by the enzyme tafazzin. A mutated tafazzin gene disrupts this post-synthetic remodeling and causes Barth syndrome (BTHS), an X-linked human disease (PMID: 16973164). BTHS patients seem to lack acyl specificity and consequently, many potential cardiolipin species can exist (PMID: 16226238).

Reactions
1. NADH + Dihydroxyacetone phosphate + Hydrogen Ion => NAD + Glycerol 3-phosphate; catalysed by Glycerol-3-phosphate dehydrogenase [NAD(+)], cytoplasmic (GPD1)
2. Isododecanoyl-CoA + Glycerol 3-phosphate => Coenzyme A + LPA(i-12:0/0:0); catalysed by Glycerol-3-phosphate acyltransferase 1, mitochondrial (GPAM)
3. LPA(i-12:0/0:0) + Anteisopentacosanoyl-CoA => Coenzyme A + PA(i-12:0/a-25:0); catalysed by 1-acyl-sn-glycerol-3-phosphate acyltransferase epsilon (AGPAT5)
4. PA(i-12:0/a-25:0) + Cytidine triphosphate => CDP-DG(i-12:0/a-25:0) + Pyrophosphate; catalysed by Phosphatidate cytidylyltransferase 2 (CDS2); EC 2.7.7.41
5. CDP-DG(i-12:0/a-25:0) + Glycerol 3-phosphate => Cytidine monophosphate + PGP(i-12:0/a-25:0); catalysed by CDP-diacylglycerol--glycerol-3-phosphate 3-phosphatidyltransferase, mitochondrial (PGS1); EC 2.7.8.5
6. Water + PGP(i-12:0/a-25:0) => PG(i-12:0/a-25:0) + Phosphate; catalysed by Phosphatidylglycerophosphatase and protein-tyrosine phosphatase 1 (PTPMT1)
7. PG(i-12:0/a-25:0) + CDP-DG(i-24:0/i-16:0) => Cytidine monophosphate + CL(i-12:0/a-25:0/i-24:0/i-16:0); catalysed by Cardiolipin synthase (CRLS1)

Linked pathways
Glycolysis via Dihydroxyacetone phosphate

Proteins
Phosphatidate cytidylyltransferase 2 (CDS2, O95674); Cardiolipin synthase (CRLS1, Q9UJA2); CDP-diacylglycerol--glycerol-3-phosphate 3-phosphatidyltransferase, mitochondrial (PGS1, Q32NB8); Glycerol-3-phosphate acyltransferase 1, mitochondrial (GPAM, Q9HCL2); Glycerol-3-phosphate dehydrogenase [NAD(+)], cytoplasmic (GPD1, P21695); Phosphatidylglycerophosphatase and protein-tyrosine phosphatase 1 (PTPMT1, Q8WUK0); 1-acyl-sn-glycerol-3-phosphate acyltransferase epsilon (AGPAT5, Q9NUQ2)

Metabolites
Anteisopentacosanoyl-CoA; CDP-DG(i-12:0/a-25:0); CDP-DG(i-24:0/i-16:0); CL(i-12:0/a-25:0/i-24:0/i-16:0); Coenzyme A; Cytidine monophosphate; Cytidine triphosphate; Dihydroxyacetone phosphate; Glycerol 3-phosphate; Hydrogen Ion; Isododecanoyl-CoA; LPA(i-12:0/0:0); NAD; NADH; PA(i-12:0/a-25:0); PG(i-12:0/a-25:0); PGP(i-12:0/a-25:0); Phosphate; Pyrophosphate; Water

References
PMID 16678169, PMID 21173190, PMID 22409430, PMID 18238778, PMID 16460752, PMID 24549054, PMID 7772607, PMID 14702039, PMID 17974005